Model Exported from COBRA Toolbox (emilpaulitz/PCM): Strigol biosynthesis
Organism: an organism or community that the file does not name
14 reactions and 4 genes.

1. R08990
   5-Deoxystrigol -> Strigol  (chloroplast)
   Genes: At1g03055

2. (reversible) (R08990_REV)
   Strigol -> 5-Deoxystrigol  (chloroplast)
   Genes: At1g03055

3. (reversible) (R13563_REV), EC 5.2.1.14
   5-Deoxystrigol -> (11R)-Carlactonoic acid  (chloroplast)
   Genes: At1g03055

4. (reversible) (R13560_REV)
   (11R)-Carlactonoic acid -> Carlactone  (chloroplast)
   Genes: At2g26170

5. 9-cis-10'-apo-beta-carotenal:O2 oxidoreductase (14,15-cleaving, carlactone-forming) (reversible) (R10558_REV)
   Carlactone + (2E,4E,6E)-7-Hydroxy-4-methylhepta-2,4,6-trienal -> 2 O2, oxygen + 9-cis-10'-Apo-beta-carotenal  (chloroplast)
   Genes: At4g32810

6. 9-cis-beta-carotene:O2 oxidoreductase (9',10'-cleaving) (R10557)
   O2, oxygen + 9-cis-beta-Carotene -> beta-Ionone + 9-cis-10'-Apo-beta-carotenal  (chloroplast)
   Genes: At2g44990

7. 9-cis-beta-carotene:O2 oxidoreductase (9',10'-cleaving) (reversible) (R10557_REV)
   beta-Ionone + 9-cis-10'-Apo-beta-carotenal -> O2, oxygen + 9-cis-beta-Carotene  (chloroplast)
   Genes: At2g44990

8. 9-cis-10'-apo-beta-carotenal:O2 oxidoreductase (14,15-cleaving, carlactone-forming) (R10558)
   2 O2, oxygen + 9-cis-10'-Apo-beta-carotenal -> Carlactone + (2E,4E,6E)-7-Hydroxy-4-methylhepta-2,4,6-trienal  (chloroplast)
   Genes: At4g32810

9. R13560
   Carlactone -> (11R)-Carlactonoic acid  (chloroplast)
   Genes: At2g26170

10. R13563, EC 5.2.1.14
   (11R)-Carlactonoic acid -> 5-Deoxystrigol  (chloroplast)
   Genes: At1g03055

11. beta-carotene 9-cis-all-trans isomerase (reversible) (R10282_REV)
   9-cis-beta-Carotene -> beta-Carotene  (chloroplast)
   Genes: At1g03055

12. beta-carotene 9-cis-all-trans isomerase (R10282)
   beta-Carotene -> 9-cis-beta-Carotene  (chloroplast)
   Genes: At1g03055

13. Strigol transporter (Tr_strigol)
   Strigol [chloroplast] -> Strigol [cytosol]

Boundary reactions, chloroplast, leaves the system: (2E,4E,6E)-7-Hydroxy-4-methylhepta-2,4,6-trienal.